One subsystem of Allomuricauda_algicola (AuReMe/HoloInteract), a genome-scale metabolic model of Flagellimonas algicola: 3 reactions and 3 genes.

1. phospho-sugar mutase
   α-D-glucopyranose 1-phosphate <-> D-glucopyranose 6-phosphate  (cytosol)
   Genes: FGG15_RS05135

2. 1,4-alpha-glucan branching enzyme
   a (1→4)-α-D-glucan -> a GlgE-glycogen  (cytosol)
   Genes: FGG15_RS00320

3. bifunctional alpha,alpha-trehalose-phosphate synthase (UDP-forming)/trehalose-phosphatase
   α,α-trehalose 6-phosphate + H2O -> α,α-trehalose + phosphate  (cytosol)
   Genes: FGG15_RS05245

Genes: FGG15_RS05135, FGG15_RS00320, FGG15_RS05245

Subsystem: glycogen biosynthesis III (from alpha-maltose 1-phosphate)